AGORA2 Streptococcus agalactiae STIR CD 24: Folate metabolism
Organism: Streptococcus agalactiae STIR CD 24
29 reactions and 28 genes.

1. 4-amino-4-deoxychorismate synthase (ADCS), EC 2.6.1.85
   chorismate + L-glutamine → 4-amino-4-deoxychorismate + L-glutamate  (cytosol)
   Genes: 1154852.3.187_21.peg or 1154852.3.27_22.peg

2. 4-aminobenzoate synthase (ADCL), EC 4.1.3.38
   4-amino-4-deoxychorismate → 4-Aminobenzoate + H+ + Pyruvate  (cytosol)
   Genes: 1154852.3.27_22.peg

3. dihydropteroate synthase (DHPS), EC 2.5.1.15
   2-Amino-4-hydroxy-6-hydroxymethyl-7,8-dihydropteridine + 4-Aminobenzoate → Dihydropteroate + H2O  (cytosol)
   Genes: (SAG0128_RS119960 or WP_000690159.1) or aroA

4. dihydrofolate synthase (DHFS), EC 6.3.2.12
   ATP + Dihydropteroate + L-glutamate → ADP + 7,8-Dihydrofolate + H+ + phosphate  (cytosol)
   Genes: 1154852.3.54_11_19.peg

5. dihydrofolate reductase (DHFOR2), EC 1.5.1.3
   7,8-Dihydrofolate + NADP+ ⇌ Folate + NADPH  (cytosol)
   Genes: QOR44_RS06445 or SAG0128_RS113745 or WP_000358401.1

6. Dihydrofolate Reductase (DHFR), EC 1.5.1.3
   7,8-Dihydrofolate + H+ + NADPH ⇌ NADP+ + 5,6,7,8-Tetrahydrofolate  (cytosol)
   Genes: 1154852.3.1373_12.peg

7. 5-Formyltetrahydrofolate:L-glutamate N-formiminotransferase (5MTHFGLUNFT)
   5-formyltetrahydrofolate(2-) + L-glutamate ⇌ H+ + N-Formyl-L-glutamate + 5,6,7,8-Tetrahydrofolate  (cytosol)
   Genes: fmt or SAG0128_RS115285

8. TetrahydrofolateL-glutamate gamma-ligase (ADP-forming) (FPGS_tm), EC 6.3.2.17
   ATP + L-glutamate + 5,6,7,8-Tetrahydrofolate → ADP + H+ + phosphate + Tetrahydrofolyl-[Glu](2)  (cytosol)
   Genes: 1154852.3.54_11_19.peg

9. Formate-Tetrahydrofolate Ligase (FTHFL), EC 6.3.2.17
   ATP + Formate + 5,6,7,8-Tetrahydrofolate → 10-Formyltetrahydrofolate + ADP + phosphate  (cytosol)
   Genes: WP_000845309.1 or SAG0128_RS119675

10. Folylpolyglutamate Synthetase (10Fthf) (FPGS7), EC 6.3.2.17
   10-Formyltetrahydrofolate + ATP + 4 L-glutamate → 10-formyltetrahydrofolate-[Glu](5) + ADP + 3 H2O + H+ + phosphate  (cytosol)
   Genes: SAG0128_RS119970 and (SAG0128_RS119970 or WP_000222122.1)

11. Methenyltetrahydrofolate Cyclohydrolase (MTHFC), EC 3.5.4.9
   H2O + 5,10-Methenyltetrahydrofolate ⇌ 10-Formyltetrahydrofolate + H+  (cytosol)
   Genes: (WP_000845309.1 or SAG0128_RS119675) or (SAG0128_RS114310 and SAG0128_RS114310)

12. Glutamate formiminotransferase (EC 2.1.2.5) @ Glutamate formyltransferase (GLUFORT)
   5-Formiminotetrahydrofolate + L-glutamate ⇌ N-Formimidoyl-L-glutamate + H+ + 5,6,7,8-Tetrahydrofolate  (cytosol)
   Genes: SAG0128_RS115285 or fmt

13. Glycine Cleavage System (GLYCL), EC 2.1.2.10
   Glycine + NAD+ + 5,6,7,8-Tetrahydrofolate → CO2 + 5,10-Methylenetetrahydrofolate + NADH + Ammonium  (cytosol)
   Genes: WP_000685111.1 or SAG0128_RS111745

14. methylenetetrahydrofolate reductase NADPH2 (METFR), EC 1.5.1.20
   5-Methyltetrahydrofolate + NADP+ ⇌ 2 H+ + 5,10-Methylenetetrahydrofolate + NADPH  (cytosol)
   Genes: SAG0128_RS114760

15. Methylenetetrahydrofolate Dehydrogenase (NADP) (MTHFD), EC 1.5.1.5
   5,10-Methylenetetrahydrofolate + NADP+ ⇌ 5,10-Methenyltetrahydrofolate + NADPH  (cytosol)
   Genes: SAG0128_RS114310 and SAG0128_RS114310

16. aminomethyltransferase (FOMETR)
   5-formyltetrahydrofolate(2-) + H+ ⇌ H2O + 5,10-Methenyltetrahydrofolate  (cytosol)
   Genes: WP_000685111.1 or SAG0128_RS111745

17. rxn03005 (THFHL)
   N2-Formyl-N1-(5-phospho-D-ribosyl)glycinamide + 2 H+ + 5,6,7,8-Tetrahydrofolate ⇌ N1-(5-Phospho-D-ribosyl)glycinamide + H2O + 5,10-Methenyltetrahydrofolate  (cytosol)
   Genes: WP_000685111.1 or SAG0128_RS111745

18. dihydropteroate synthase (FOLD3), EC 2.5.1.15
   2-Amino-4-hydroxy-6-hydroxymethyl-7,8-dihydropteridine diphosphate + 4-Aminobenzoate → Dihydropteroate + Diphosphate  (cytosol)
   Genes: 1154852.3.56.peg

19. alkaline phosphatase (Dihydroneopterin) (AKP1), EC 3.1.3.1
   7,8-dihydroneopterin 3-triphosphate(4-) + 3 H2O → Dihydroneopterin + 2 H+ + 3 phosphate  (cytosol)
   Genes: QOR44_RS06790

20. dihydroneopterin aldolase (DHNPA), EC 4.1.2.25
   Dihydroneopterin → 2-Amino-4-hydroxy-6-hydroxymethyl-7,8-dihydropteridine + glycolaldehyde  (cytosol)
   Genes: 1154852.3.57_7.peg

21. 2-amino-4-hydroxy-6-hydroxymethyldihydropteridine diphosphokinase (HPPK), EC 2.7.6.3
   2-Amino-4-hydroxy-6-hydroxymethyl-7,8-dihydropteridine + ATP → 2-Amino-4-hydroxy-6-hydroxymethyl-7,8-dihydropteridine diphosphate + AMP + H+  (cytosol)
   Genes: 1154852.3.58.peg

22. Meso-diaminopimelate D-dehydrogenase (DAPMDH), EC 1.4.1.16
   meso-2,6-Diaminoheptanedioate + H2O + NADP+ ⇌ H+ + L-2-Amino-6-oxopimelate + NADPH + Ammonium  (cytosol)
   Genes: WP_000200435.1

23. Dihydroneopterin triphosphate pyrophosphatase (DNTPPA), EC 3.6.1.-
   7,8-dihydroneopterin 3-triphosphate(4-) + H2O → Dihydroneopterin monophosphate + H+ + Diphosphate  (cytosol)

24. Dihydroneopterin monophosphate dephosphorylase (DNMPPA), EC 3.6.1.-
   Dihydroneopterin monophosphate + H2O → Dihydroneopterin + phosphate  (cytosol)

25. 5-Formethyltetrahydrofolate Cyclo-Ligase (FTHFCL), EC 6.3.3.2
   5-formyltetrahydrofolate(2-) + ATP → ADP + 5,10-Methenyltetrahydrofolate + phosphate  (cytosol)
   Genes: SAG0128_RS112170 or WP_000412413.1

26. GTP 7, 8-8, 9-Dihydrolase (r0120), EC 3.5.4.16
   GTP + H2O → Formamidopyrimidine nucleoside triphosphate  (cytosol)
   Genes: SAG0128_RS119965

27. Formamidopyrimidine Nucleoside Triphosphate 7, 8-8, 9-Dihydrolase (r0775), EC 3.5.4.16
   Formamidopyrimidine nucleoside triphosphate + H2O → 2,5-Diaminopyrimidine nucleoside triphosphate + Formate + H+  (cytosol)
   Genes: SAG0128_RS119965

28. GTP 7, 8-8, 9-Dihydrolase (r0777), EC 3.5.4.16
   2,5-Diaminopyrimidine nucleoside triphosphate → 2,5-Diamino-6-(5-triphosphoryl-3,4-trihydroxy-2-oxopentyl)- amino-4-oxopyrimidine  (cytosol)
   Genes: SAG0128_RS119965

29. 2-Amino-4-Hydroxy-6- (Erythro-1, 2, 3-Trihydroxypropyl) Dihydropteridine Triphosphate 7, 8-8, 9-Dihydrolase (r0708), EC 3.5.4.16
   7,8-dihydroneopterin 3-triphosphate(4-) + H2O → 2,5-Diamino-6-(5-triphosphoryl-3,4-trihydroxy-2-oxopentyl)- amino-4-oxopyrimidine  (cytosol)
   Genes: SAG0128_RS119965

Genes: fmt, SAG0128_RS115285, 1154852.3.27_22.peg, 1154852.3.187_21.peg, QOR44_RS06790, WP_000200435.1, QOR44_RS06445, SAG0128_RS113745, WP_000358401.1, 1154852.3.1373_12.peg, 1154852.3.54_11_19.peg, 1154852.3.57_7.peg, SAG0128_RS119960, WP_000690159.1, aroA, 1154852.3.56.peg, WP_000685111.1, SAG0128_RS111745, SAG0128_RS119970, WP_000222122.1, SAG0128_RS112170, WP_000412413.1, WP_000845309.1, SAG0128_RS119675, 1154852.3.58.peg, SAG0128_RS114760, SAG0128_RS114310, SAG0128_RS119965